AGORA2 Acinetobacter baumannii Naval 18: Glyoxylate and dicarboxylate metabolism
Organism: Acinetobacter baumannii Naval 18
15 reactions and 20 genes.

reaction | equation | compartment | EC | gene rule | PMID
FORAMD: formamidase | Formamide + H2O => Formate + Ammonium | cytosol | 3.5.1.49 | - | -
FDH: Formate Dehydrogenase | Formate + NAD+ => CO2 + NADH | cytosol | 1.2.1.2 | Acinetobacter_baumannii_Naval_18__.RAST.CDS.884 or Acinetobacter_baumannii_Naval_18__.RAST.CDS.883 | -
GLFRDO: glu-L[c]:ferredoxin oxidoreductase (transaminating) | Oxidized ferredoxin + 2 L-glutamate <=> 2-Oxoglutarate + Reduced ferredoxin + L-glutamine | cytosol | 1.4.7.1 | 903897.3.2488_5.peg | -
GLXS: Glyoxylate synthase, reversible | CoA + H+ + L-malate <=> Acetyl-CoA + glyoxylate + H2O | cytosol | 2.3.3.9 | 903897.3.4302_45.peg | -
GLXO1: Glyoxylate Oxidase | glyoxylate + H2O + NAD+ => 2 H+ + NADH + oxalate(2-) | cytosol | - | Acinetobacter_baumannii_Naval_18__.RAST.CDS.1997 or Acinetobacter_baumannii_Naval_18__.RAST.CDS.2389 or Acinetobacter_baumannii_Naval_18__.RAST.CDS.3669 or Acinetobacter_baumannii_Naval_18__.RAST.CDS.624 or Acinetobacter_baumannii_Naval_18__.RAST.CDS.652 or Acinetobacter_baumannii_Naval_18__.RAST.CDS.420 or Acinetobacter_baumannii_Naval_18__.RAST.CDS.2880 or Acinetobacter_baumannii_Naval_18__.RAST.CDS.4164 | -
GLYCLTDx: Glycolate dehydrogenase (NAD) | glyoxylate + H+ + NADH => glycolate + NAD+ | cytosol | 1.1.1.26 | Acinetobacter_baumannii_Naval_18__.RAST.CDS.2565 and Acinetobacter_baumannii_Naval_18__.RAST.CDS.2565 | -
GLYCLTDy: Glycolate Dehydrogenase (NADP) | glyoxylate + H+ + NADPH => glycolate + NADP+ | cytosol | 1.1.1.79 | Acinetobacter_baumannii_Naval_18__.RAST.CDS.2565 and Acinetobacter_baumannii_Naval_18__.RAST.CDS.2565 | -
HPYRI: hydroxypyruvate isomerase | 3-hydroxypyruvate <=> 2-Hydroxy-3-oxopropanoate | cytosol | 5.3.1.22 | Acinetobacter_baumannii_Naval_18__.RAST.CDS.3819 | -
TRSAR: tartronate semialdehyde reductase irreversible | 2-Hydroxy-3-oxopropanoate + H+ + NADH => D-glycerate + NAD+ | cytosol | - | Acinetobacter_baumannii_Naval_18__.RAST.CDS.1919 | -
TRSARry: tartronate semialdehyde reductase, NADP | 2-Hydroxy-3-oxopropanoate + H+ + NADPH <=> D-glycerate + NADP+ | cytosol | 1.1.1.60 | Acinetobacter_baumannii_Naval_18__.RAST.CDS.1919 | -
PGLYCP: Phosphoglycolate Phosphatase | 2-phosphonatoglycolate(3-) + H2O => glycolate + phosphate | cytosol | 3.1.3.18 | Acinetobacter_baumannii_Naval_18__.RAST.CDS.4024 or Acinetobacter_baumannii_Naval_18__.RAST.CDS.3490 | -
TARCGLYLi: (R,R)-tartrate carboxy-lyase (D-glycerate-forming), irreversible | H+ + L-tartrate => CO2 + D-glycerate | cytosol | - | Acinetobacter_baumannii_Naval_18__.RAST.CDS.4047 and Acinetobacter_baumannii_Naval_18__.RAST.CDS.4047 | -
TARTD: L(+)-tartrate dehydratase | L-tartrate => H2O + Oxaloacetate | cytosol | 4.2.1.32 | Acinetobacter_baumannii_Naval_18__.RAST.CDS.684 or Acinetobacter_baumannii_Naval_18__.RAST.CDS.685 | -
TARTRDH: tartrate dehydrogenase | NAD+ + L-tartrate <=> H+ + NADH + Oxaloglycolate | cytosol | 1.1.1.93 | Acinetobacter_baumannii_Naval_18__.RAST.CDS.4047 and Acinetobacter_baumannii_Naval_18__.RAST.CDS.4047 | -
TARTRDH2: meso-Tartaric acid:NAD+ oxidoreductase | NAD+ + meso-Tartrate <=> H+ + NADH + Oxaloglycolate | cytosol | 1.1.1.93 | Acinetobacter_baumannii_Naval_18__.RAST.CDS.4047 and Acinetobacter_baumannii_Naval_18__.RAST.CDS.4047 | -

Genes: Acinetobacter_baumannii_Naval_18__.RAST.CDS.884, Acinetobacter_baumannii_Naval_18__.RAST.CDS.883, 903897.3.2488_5.peg, Acinetobacter_baumannii_Naval_18__.RAST.CDS.1997, Acinetobacter_baumannii_Naval_18__.RAST.CDS.2389, Acinetobacter_baumannii_Naval_18__.RAST.CDS.3669, Acinetobacter_baumannii_Naval_18__.RAST.CDS.624, Acinetobacter_baumannii_Naval_18__.RAST.CDS.652, Acinetobacter_baumannii_Naval_18__.RAST.CDS.420, Acinetobacter_baumannii_Naval_18__.RAST.CDS.2880, Acinetobacter_baumannii_Naval_18__.RAST.CDS.4164, 903897.3.4302_45.peg, Acinetobacter_baumannii_Naval_18__.RAST.CDS.2565, Acinetobacter_baumannii_Naval_18__.RAST.CDS.3819, Acinetobacter_baumannii_Naval_18__.RAST.CDS.4024, Acinetobacter_baumannii_Naval_18__.RAST.CDS.3490, Acinetobacter_baumannii_Naval_18__.RAST.CDS.4047, Acinetobacter_baumannii_Naval_18__.RAST.CDS.684, Acinetobacter_baumannii_Naval_18__.RAST.CDS.685, Acinetobacter_baumannii_Naval_18__.RAST.CDS.1919